Cardiolipin Biosynthesis CL(15:0/i-16:0/21:0/25:0) (SMP0205218)

Organism: Homo sapiens
Category: Metabolic

Summary:
Cardiolipin (CL) is an important component of the inner mitochondrial membrane where it constitutes about 20% of the total lipid composition. It is essential for the optimal function of numerous enzymes that are involved in mitochondrial energy metabolism (Wikipedia). Cardiolipin biosynthesis occurs mainly in the mitochondria, but there also exists an alternative synthesis route for CDP-diacylglycerol that takes place in the endoplasmic reticulum. This second route may supplement this pathway. All membrane-localized enzymes are coloured dark green in the image. First, dihydroxyacetone phosphate (or glycerone phosphate) from glycolysis is used by the cytosolic enzyme glycerol-3-phosphate dehydrogenase [NAD(+)] to synthesize sn-glycerol 3-phosphate. Second, the mitochondrial outer membrane enzyme glycerol-3-phosphate acyltransferase esterifies an acyl-group to the sn-1 position of sn-glycerol 3-phosphate to form 1-acyl-sn-glycerol 3-phosphate (lysophosphatidic acid or LPA). Third, the enzyme 1-acyl-sn-glycerol-3-phosphate acyltransferase converts LPA into phosphatidic acid (PA or 1,2-diacyl-sn-glycerol 3-phosphate) by esterifying an acyl-group to the sn-2 position of the glycerol backbone. PA is then transferred to the inner mitochondrial membrane to continue cardiolipin synthesis. Fourth, magnesium-dependent phosphatidate cytidylyltransferase catalyzes the conversion of PA into CDP-diacylglycerol. Fifth, CDP-diacylglycerol--glycerol-3-phosphate 3-phosphatidyltransferase synthesizes phosphatidylglycerophosphate (PGP). Sixth, phosphatidylglycerophosphatase and protein-tyrosine phosphatase dephosphorylates PGP to form phosphatidylglycerol (PG). Last, cardiolipin synthase catalyzes the synthesis of cardiolipin by transferring a phosphatidyl group from a second CDP-diacylglycerol to PG. It requires a divalent metal cation cofactor.

References:
PMID 16678169, PMID 21173190, PMID 22409430, PMID 16460752, PMID 24549054, PMID 7772607, PMID 14702039, PMID 17974005